One subsystem of AGORA2 Campylobacter fetus subsp fetus 82 40, a genome-scale metabolic model of Campylobacter fetus subsp fetus 82 40, version 2.01: 3 reactions and 3 genes.

1. 2-dehydro-3-deoxy-6-phosphogalactonate aldolase, EC 4.1.2.21
   2-Dehydro-3-deoxy-D-galactonate 6-phosphate <-> Glyceraldehyde 3-phosphate + Pyruvate  (cytosol)
   Genes: g.1066.peg.459

2. UTP-Glucose-1-Phosphate Uridylyltransferase, EC 2.7.7.9
   D-Glucose 1-phosphate + H+ + UTP <-> Diphosphate + UDPglucose  (cytosol)
   Genes: g.1066.peg.1058

3. UDPglucose 4-Epimerase, EC 5.1.3.2
   UDPglucose <-> UDP-D-galactose(2-)  (cytosol)
   Genes: g.1066.peg.888

Subsystem: Galactose metabolism